Lipoic acid metabolism in Mycobacterium sp. (strain MCS)
Subsystem of Path2Models BMID000000140704, a genome-scale metabolic model of Mycobacterium sp. (strain MCS). It holds 4 reactions and 2 genes.
The model assigns no subsystems; reactions are grouped by the KEGG pathway of their KEGG reaction, so a group may be only a fragment of its pathway. Arrows are two-way because the pipeline did not curate directions.

- 2 5'-deoxyadenosine + 2 L-methionine zwitterion + a [lipoyl-carrier protein] N6-lipoyl-L-lysine <-> 2 S-adenosyl-L-methionine + Protein N6-(octanoyl)lysine + 2 a sulfur acceptor in the intracellular. protein N6-(octanoyl)lysine:sulfur sulfurtransferase (EC 2.8.1.8), encoded by Mmcs_3316.
- apoprotein + octanoyl-[acyl-carrier protein] <-> Protein N6-(octanoyl)lysine + holo-[acyl-carrier protein] in the intracellular. octanoyl-[acp]:protein N6-octanoyltransferase (EC 2.3.1.181), encoded by Mmcs_3315.
- holo-[acyl-carrier protein] + a [lipoyl-carrier protein] N6-lipoyl-L-lysine <-> Lipoyl-[acp] + apoprotein in the intracellular. lipoyl-[acp]:protein N6-lipoyltransferase (EC 2.3.1.181), encoded by Mmcs_3315.
- 2 5'-deoxyadenosine + 2 L-methionine zwitterion + Lipoyl-[acp] <-> 2 S-adenosyl-L-methionine + 2 a sulfur acceptor + octanoyl-[acyl-carrier protein] in the intracellular. octanoyl-[acp]:sulfur sulfurtransferase (EC 2.8.1.8), encoded by Mmcs_3316.

Genes: Mmcs_3316, Mmcs_3315